SLIME pseudo reaction in an organism or community that the file does not name (part 1 of 2)
Subsystem of Model Exported from COBRA Toolbox (emilpaulitz/PCM), a genome-scale metabolic model of an organism or community that the file does not name. It holds 210 reactions.

1. SLIME reaction (SLIMEr_52)
   [FA0101] FA 16:0 [outerChloroplastEnvelopeMembrane] => FA 16:0 chain [chloroplast] + fatty acid backbone [chloroplast]

2. SLIME reaction [lipid pseudoreaction - chain] (SLIMEr_1639)
   FA 16:0 chain + FA 16:1(7Z) chain + FA 16:2(7Z,10Z) chain + FA 16:3(7Z,10Z,13Z) chain + FA 18:0 chain + FA 18:1(9Z) chain + FA 18:2(9Z,12Z) chain + FA 18:3(9Z,12Z,15Z) chain + Chlorophyll-a chain + Chlorophyll-b chain + Phytyl chain => Lipid chain  (chloroplast)

3. SLIME reaction [merge] (SLIMEr_1640)
   Lipid backbone + Lipid chain => Lipid  (chloroplast)

4. SLIME reaction [lipid pseudoreaction - backbone] (SLIMEr_1638)
   CDP-DG C34 backbone + Chlorophyll backbone + DG backbone + DGDG backbone + fatty acid backbone + LPA backbone + MGDG backbone + MGMG backbone + PA backbone + PC backbone + PG backbone + PGP backbone + SQDG backbone + TG backbone => Lipid backbone  (chloroplast)

5. SLIME reaction (SLIMEr_56)
   [FA0101] FA 18:0 [outerChloroplastEnvelopeMembrane] => FA 18:0 chain [chloroplast] + fatty acid backbone [chloroplast]

6. SLIME reaction (SLIMEr_59)
   [FA0101] FA 18:1(9Z) [outerChloroplastEnvelopeMembrane] => FA 18:1(9Z) chain [chloroplast] + fatty acid backbone [chloroplast]

7. SLIME reaction (SLIMEr_331)
   [GL0201] DG(16:0/16:0) [chloroplastMembrane] => 2 FA 16:0 chain [chloroplast] + DG backbone [chloroplast]

8. SLIME reaction (SLIMEr_411)
   DG backbone + DG backbone + DG backbone => DG backbone  (chloroplast)

9. SLIME reaction (SLIMEr_403)
   [GL0201] DG(18:1(9Z)/16:0), prokaryotic [chloroplastMembrane] => FA 16:0 chain [chloroplast] + FA 18:1(9Z) chain [chloroplast] + DG backbone [chloroplast]

10. SLIME reaction (SLIMEr_690)
   [GP1005] LPA(16:0/0:0) [chloroplastMembrane] => FA 16:0 chain [chloroplast] + LPA backbone [chloroplast]

11. SLIME reaction (SLIMEr_704)
   [GP1005] LPA(18:1(9Z)/0:0), prokaryotic [chloroplastMembrane] => FA 18:1(9Z) chain [chloroplast] + LPA backbone [chloroplast]

12. SLIME reaction (SLIMEr_806)
   [GP1001] PA(16:0/16:0) [chloroplastMembrane] => 2 FA 16:0 chain [chloroplast] + PA backbone [chloroplast]

13. SLIME reaction (SLIMEr_870)
   PA backbone + PA backbone + PA backbone => PA backbone  (chloroplast)

14. SLIME reaction (SLIMEr_1633)
   [GP1001] PA(18:1(9Z)/16:0), prokaryotic [chloroplastMembrane] => FA 16:0 chain [chloroplast] + FA 18:1(9Z) chain [chloroplast] + PA backbone [chloroplast]

15. SLIME reaction (SLIMEr_1635)
   [GP0101] PC(16:0/18:2(9Z,12Z)) [outerChloroplastEnvelopeMembrane] => FA 16:0 chain [chloroplast] + FA 18:2(9Z,12Z) chain [chloroplast] + PC backbone [chloroplast]

16. SLIME reaction (SLIMEr_908)
   PC backbone + PC backbone => PC backbone  (chloroplast)

17. SLIME reaction (SLIMEr_1636)
   [GP0101] PC(18:1(9Z)_18:2(9Z,12Z)) [outerChloroplastEnvelopeMembrane] => FA 18:1(9Z) chain [chloroplast] + FA 18:2(9Z,12Z) chain [chloroplast] + PC backbone [chloroplast]

18. SLIME reaction (SLIMEr_1637)
   [GP0101] PC(18:2(9Z,12Z)/18:2(9Z,12Z)) [outerChloroplastEnvelopeMembrane] => 2 FA 18:2(9Z,12Z) chain [chloroplast] + PC backbone [chloroplast]

19. SLIME reaction (SLIMEr_1634)
   [GP1001] PA(16:0/18:2(9Z,12Z)), eukaryotic [chloroplastMembrane] => FA 16:0 chain [chloroplast] + FA 18:2(9Z,12Z) chain [chloroplast] + PA backbone [chloroplast]

20. SLIME reaction (SLIMEr_821)
   [GP1001] PA(18:1(9Z)_18:2(9Z,12Z)) [chloroplastMembrane] => FA 18:1(9Z) chain [chloroplast] + FA 18:2(9Z,12Z) chain [chloroplast] + PA backbone [chloroplast]

21. SLIME reaction (SLIMEr_824)
   [GP1001] PA(18:2(9Z,12Z)/18:2(9Z,12Z)) [chloroplastMembrane] => 2 FA 18:2(9Z,12Z) chain [chloroplast] + PA backbone [chloroplast]

22. SLIME reaction (SLIMEr_399)
   [GL0201] DG(16:0/18:2(9Z,12Z)), eukaryotic [chloroplastMembrane] => FA 16:0 chain [chloroplast] + FA 18:2(9Z,12Z) chain [chloroplast] + DG backbone [chloroplast]

23. SLIME reaction (SLIMEr_345)
   [GL0201] DG(18:1(9Z)_18:2(9Z,12Z)) [chloroplastMembrane] => FA 18:1(9Z) chain [chloroplast] + FA 18:2(9Z,12Z) chain [chloroplast] + DG backbone [chloroplast]

24. SLIME reaction (SLIMEr_348)
   [GL0201] DG(18:2(9Z,12Z)/18:2(9Z,12Z)) [chloroplastMembrane] => 2 FA 18:2(9Z,12Z) chain [chloroplast] + DG backbone [chloroplast]

25. SLIME reaction (SLIMEr_770)
   [GL0501] MGDG(16:0/16:0) [chloroplastMembrane] => 2 FA 16:0 chain [chloroplast] + MGDG C32 backbone [chloroplast]

26. SLIME reaction (SLIMEr_798)
   MGDG C32 backbone + MGDG C34 backbone + MGDG C36 backbone => MGDG backbone  (chloroplast)

27. SLIME reaction (SLIMEr_771)
   [GL0501] MGDG(16:0/16:1(7Z)) [chloroplastMembrane] => FA 16:0 chain [chloroplast] + FA 16:1(7Z) chain [chloroplast] + MGDG C32 backbone [chloroplast]

28. SLIME reaction (SLIMEr_772)
   [GL0501] MGDG(16:1(7Z)/16:1(7Z)) [chloroplastMembrane] => 2 FA 16:1(7Z) chain [chloroplast] + MGDG C32 backbone [chloroplast]

29. SLIME reaction (SLIMEr_773)
   [GL0501] MGDG(16:0/16:2(7Z,10Z)) [chloroplastMembrane] => FA 16:0 chain [chloroplast] + FA 16:2(7Z,10Z) chain [chloroplast] + MGDG C32 backbone [chloroplast]

30. SLIME reaction (SLIMEr_774)
   [GL0501] MGDG(16:1(7Z)/16:2(7Z,10Z)) [chloroplastMembrane] => FA 16:1(7Z) chain [chloroplast] + FA 16:2(7Z,10Z) chain [chloroplast] + MGDG C32 backbone [chloroplast]

31. SLIME reaction (SLIMEr_775)
   [GL0501] MGDG(16:0/16:3(7Z,10Z,13Z)) [chloroplastMembrane] => FA 16:0 chain [chloroplast] + FA 16:3(7Z,10Z,13Z) chain [chloroplast] + MGDG C32 backbone [chloroplast]

32. SLIME reaction (SLIMEr_776)
   [GL0501] MGDG(16:2(7Z,10Z)/16:2(7Z,10Z)) [chloroplastMembrane] => 2 FA 16:2(7Z,10Z) chain [chloroplast] + MGDG C32 backbone [chloroplast]

33. SLIME reaction (SLIMEr_777)
   [GL0501] MGDG(16:2(7Z,10Z)/16:3(7Z,10Z,13Z)) [chloroplastMembrane] => FA 16:2(7Z,10Z) chain [chloroplast] + FA 16:3(7Z,10Z,13Z) chain [chloroplast] + MGDG C32 backbone [chloroplast]

34. SLIME reaction (SLIMEr_787)
   [GL0501] MGDG(18:1(9Z)/16:0), prokaryotic [chloroplastMembrane] => FA 16:0 chain [chloroplast] + FA 18:1(9Z) chain [chloroplast] + MGDG C34 backbone [chloroplast]

35. SLIME reaction (SLIMEr_788)
   [GL0501] MGDG(18:1(9Z)/16:1(7Z)), prokaryotic [chloroplastMembrane] => FA 16:1(7Z) chain [chloroplast] + FA 18:1(9Z) chain [chloroplast] + MGDG C34 backbone [chloroplast]

36. SLIME reaction (SLIMEr_789)
   [GL0501] MGDG(18:0/16:2(7Z,10Z)), prokaryotic [chloroplastMembrane] => FA 16:2(7Z,10Z) chain [chloroplast] + FA 18:0 chain [chloroplast] + MGDG C34 backbone [chloroplast]

37. SLIME reaction (SLIMEr_790)
   [GL0501] MGDG(18:2(9Z,12Z)/16:1(7Z)), prokaryotic [chloroplastMembrane] => FA 16:1(7Z) chain [chloroplast] + FA 18:2(9Z,12Z) chain [chloroplast] + MGDG C34 backbone [chloroplast]

38. SLIME reaction (SLIMEr_791)
   [GL0501] MGDG(18:1(9Z)/16:2(7Z,10Z)), prokaryotic [chloroplastMembrane] => FA 16:2(7Z,10Z) chain [chloroplast] + FA 18:1(9Z) chain [chloroplast] + MGDG C34 backbone [chloroplast]

39. SLIME reaction (SLIMEr_792)
   [GL0501] MGDG(18:0/16:3(7Z,10Z,13Z)), prokaryotic [chloroplastMembrane] => FA 16:3(7Z,10Z,13Z) chain [chloroplast] + FA 18:0 chain [chloroplast] + MGDG C34 backbone [chloroplast]

40. SLIME reaction (SLIMEr_793)
   [GL0501] MGDG(18:2(9Z,12Z)/16:2(7Z,10Z)), prokaryotic [chloroplastMembrane] => FA 16:2(7Z,10Z) chain [chloroplast] + FA 18:2(9Z,12Z) chain [chloroplast] + MGDG C34 backbone [chloroplast]

41. SLIME reaction (SLIMEr_794)
   [GL0501] MGDG(18:1(9Z)/16:3(7Z,10Z,13Z)), prokaryotic [chloroplastMembrane] => FA 16:3(7Z,10Z,13Z) chain [chloroplast] + FA 18:1(9Z) chain [chloroplast] + MGDG C34 backbone [chloroplast]

42. SLIME reaction (SLIMEr_795)
   [GL0501] MGDG(18:2(9Z,12Z)/16:3(7Z,10Z,13Z)), prokaryotic [chloroplastMembrane] => FA 16:3(7Z,10Z,13Z) chain [chloroplast] + FA 18:2(9Z,12Z) chain [chloroplast] + MGDG C34 backbone [chloroplast]

43. SLIME reaction (SLIMEr_796)
   [GL0501] MGDG(18:3(9Z,12Z,15Z)/16:2(7Z,10Z)), prokaryotic [chloroplastMembrane] => FA 16:2(7Z,10Z) chain [chloroplast] + FA 18:3(9Z,12Z,15Z) chain [chloroplast] + MGDG C34 backbone [chloroplast]

44. SLIME reaction (SLIMEr_797)
   [GL0501] MGDG(18:3(9Z,12Z,15Z)/16:3(7Z,10Z,13Z)), prokaryotic [chloroplastMembrane] => FA 16:3(7Z,10Z,13Z) chain [chloroplast] + FA 18:3(9Z,12Z,15Z) chain [chloroplast] + MGDG C34 backbone [chloroplast]

45. SLIME reaction (SLIMEr_778)
   [GL0501] MGDG(18:0/18:2(9Z,12Z)) [chloroplastMembrane] => FA 18:0 chain [chloroplast] + FA 18:2(9Z,12Z) chain [chloroplast] + MGDG C36 backbone [chloroplast]

46. SLIME reaction (SLIMEr_779)
   [GL0501] MGDG(18:0/18:3(9Z,12Z,15Z)) [chloroplastMembrane] => FA 18:0 chain [chloroplast] + FA 18:3(9Z,12Z,15Z) chain [chloroplast] + MGDG C36 backbone [chloroplast]

47. SLIME reaction (SLIMEr_780)
   [GL0501] MGDG(18:1(9Z)/18:2(9Z,12Z)) [chloroplastMembrane] => FA 18:1(9Z) chain [chloroplast] + FA 18:2(9Z,12Z) chain [chloroplast] + MGDG C36 backbone [chloroplast]

48. SLIME reaction (SLIMEr_781)
   [GL0501] MGDG(18:1(9Z)/18:3(9Z,12Z,15Z)) [chloroplastMembrane] => FA 18:1(9Z) chain [chloroplast] + FA 18:3(9Z,12Z,15Z) chain [chloroplast] + MGDG C36 backbone [chloroplast]

49. SLIME reaction (SLIMEr_782)
   [GL0501] MGDG(18:2(9Z,12Z)/18:2(9Z,12Z)) [chloroplastMembrane] => 2 FA 18:2(9Z,12Z) chain [chloroplast] + MGDG C36 backbone [chloroplast]

50. SLIME reaction (SLIMEr_783)
   [GL0501] MGDG(18:2(9Z,12Z)_18:3(9Z,12Z,15Z)) [chloroplastMembrane] => FA 18:2(9Z,12Z) chain [chloroplast] + FA 18:3(9Z,12Z,15Z) chain [chloroplast] + MGDG C36 backbone [chloroplast]

51. SLIME reaction (SLIMEr_784)
   [GL0501] MGDG(18:3(9Z,12Z,15Z)/18:3(9Z,12Z,15Z)) [chloroplastMembrane] => 2 FA 18:3(9Z,12Z,15Z) chain [chloroplast] + MGDG C36 backbone [chloroplast]

52. SLIME reaction (SLIMEr_785)
   [GL0501] MGDG(16:0/18:2(9Z,12Z)), eukaryotic [chloroplastMembrane] => FA 16:0 chain [chloroplast] + FA 18:2(9Z,12Z) chain [chloroplast] + MGDG C34 backbone [chloroplast]

53. SLIME reaction (SLIMEr_786)
   [GL0501] MGDG(16:0/18:3(9Z,12Z,15Z)), eukaryotic [chloroplastMembrane] => FA 16:0 chain [chloroplast] + FA 18:3(9Z,12Z,15Z) chain [chloroplast] + MGDG C34 backbone [chloroplast]

54. SLIME reaction (SLIMEr_412)
   [GL0501] DGDG(16:0/16:0) [chloroplastMembrane] => 2 FA 16:0 chain [chloroplast] + DGDG C32 backbone [chloroplast]

55. SLIME reaction (SLIMEr_456)
   DGDG C32 backbone + DGDG C34 backbone + DGDG C36 backbone => DGDG backbone  (chloroplast)

56. SLIME reaction (SLIMEr_414)
   [GL0501] DGDG(16:0_16:1(7Z)) [chloroplastMembrane] => FA 16:0 chain [chloroplast] + FA 16:1(7Z) chain [chloroplast] + DGDG C32 backbone [chloroplast]

57. SLIME reaction (SLIMEr_416)
   [GL0501] DGDG(16:1(7Z)/16:1(7Z)) [chloroplastMembrane] => 2 FA 16:1(7Z) chain [chloroplast] + DGDG C32 backbone [chloroplast]

58. SLIME reaction (SLIMEr_418)
   [GL0501] DGDG(16:1(7Z)_16:2(7Z,10Z)) [chloroplastMembrane] => FA 16:1(7Z) chain [chloroplast] + FA 16:2(7Z,10Z) chain [chloroplast] + DGDG C32 backbone [chloroplast]

59. SLIME reaction (SLIMEr_420)
   [GL0501] DGDG(16:2(7Z,10Z)/16:2(7Z,10Z)) [chloroplastMembrane] => 2 FA 16:2(7Z,10Z) chain [chloroplast] + DGDG C32 backbone [chloroplast]

60. SLIME reaction (SLIMEr_422)
   [GL0501] DGDG(16:2(7Z,10Z)/16:3(7Z,10Z,13Z)) [chloroplastMembrane] => FA 16:2(7Z,10Z) chain [chloroplast] + FA 16:3(7Z,10Z,13Z) chain [chloroplast] + DGDG C32 backbone [chloroplast]

61. SLIME reaction (SLIMEr_424)
   [GL0501] DGDG(18:1(9Z)_18:2(9Z,12Z)) [chloroplastMembrane] => FA 18:1(9Z) chain [chloroplast] + FA 18:2(9Z,12Z) chain [chloroplast] + DGDG C36 backbone [chloroplast]

62. SLIME reaction (SLIMEr_426)
   [GL0501] DGDG(18:2(9Z,12Z)/18:2(9Z,12Z)) [chloroplastMembrane] => 2 FA 18:2(9Z,12Z) chain [chloroplast] + DGDG C36 backbone [chloroplast]

63. SLIME reaction (SLIMEr_428)
   [GL0501] DGDG(18:2(9Z,12Z)_18:3(9Z,12Z,15Z)) [chloroplastMembrane] => FA 18:2(9Z,12Z) chain [chloroplast] + FA 18:3(9Z,12Z,15Z) chain [chloroplast] + DGDG C36 backbone [chloroplast]

64. SLIME reaction (SLIMEr_430)
   [GL0501] DGDG(18:3(9Z,12Z,15Z)/18:3(9Z,12Z,15Z)) [chloroplastMembrane] => 2 FA 18:3(9Z,12Z,15Z) chain [chloroplast] + DGDG C36 backbone [chloroplast]

65. SLIME reaction (SLIMEr_432)
   [GL0501] DGDG(16:0/18:2(9Z,12Z)), eukaryotic [chloroplastMembrane] => FA 16:0 chain [chloroplast] + FA 18:2(9Z,12Z) chain [chloroplast] + DGDG C34 backbone [chloroplast]

66. SLIME reaction (SLIMEr_434)
   [GL0501] DGDG(16:0/18:3(9Z,12Z,15Z)), eukaryotic [chloroplastMembrane] => FA 16:0 chain [chloroplast] + FA 18:3(9Z,12Z,15Z) chain [chloroplast] + DGDG C34 backbone [chloroplast]

67. SLIME reaction (SLIMEr_436)
   [GL0501] DGDG(18:1(9Z)/16:0), prokaryotic [chloroplastMembrane] => FA 16:0 chain [chloroplast] + FA 18:1(9Z) chain [chloroplast] + DGDG C34 backbone [chloroplast]

68. SLIME reaction (SLIMEr_438)
   [GL0501] DGDG(18:1(9Z)/16:1(7Z)), prokaryotic [chloroplastMembrane] => FA 16:1(7Z) chain [chloroplast] + FA 18:1(9Z) chain [chloroplast] + DGDG C34 backbone [chloroplast]

69. SLIME reaction (SLIMEr_440)
   [GL0501] DGDG(18:2(9Z,12Z)/16:0), prokaryotic [chloroplastMembrane] => FA 16:0 chain [chloroplast] + FA 18:2(9Z,12Z) chain [chloroplast] + DGDG C34 backbone [chloroplast]

70. SLIME reaction (SLIMEr_442)
   [GL0501] DGDG(18:2(9Z,12Z)/16:1(7Z)), prokaryotic [chloroplastMembrane] => FA 16:1(7Z) chain [chloroplast] + FA 18:2(9Z,12Z) chain [chloroplast] + DGDG C34 backbone [chloroplast]

71. SLIME reaction (SLIMEr_444)
   [GL0501] DGDG(18:1(9Z)/16:2(7Z,10Z)), prokaryotic [chloroplastMembrane] => FA 16:2(7Z,10Z) chain [chloroplast] + FA 18:1(9Z) chain [chloroplast] + DGDG C34 backbone [chloroplast]

72. SLIME reaction (SLIMEr_446)
   [GL0501] DGDG(18:3(9Z,12Z,15Z)/16:0), prokaryotic [chloroplastMembrane] => FA 16:0 chain [chloroplast] + FA 18:3(9Z,12Z,15Z) chain [chloroplast] + DGDG C34 backbone [chloroplast]

73. SLIME reaction (SLIMEr_448)
   [GL0501] DGDG(18:2(9Z,12Z)/16:2(7Z,10Z)), prokaryotic [chloroplastMembrane] => FA 16:2(7Z,10Z) chain [chloroplast] + FA 18:2(9Z,12Z) chain [chloroplast] + DGDG C34 backbone [chloroplast]

74. SLIME reaction (SLIMEr_450)
   [GL0501] DGDG(18:2(9Z,12Z)/16:3(7Z,10Z,13Z)), prokaryotic [chloroplastMembrane] => FA 16:3(7Z,10Z,13Z) chain [chloroplast] + FA 18:2(9Z,12Z) chain [chloroplast] + DGDG C34 backbone [chloroplast]

75. SLIME reaction (SLIMEr_452)
   [GL0501] DGDG(18:3(9Z,12Z,15Z)/16:2(7Z,10Z)), prokaryotic [chloroplastMembrane] => FA 16:2(7Z,10Z) chain [chloroplast] + FA 18:3(9Z,12Z,15Z) chain [chloroplast] + DGDG C34 backbone [chloroplast]

76. SLIME reaction (SLIMEr_454)
   [GL0501] DGDG(18:3(9Z,12Z,15Z)/16:3(7Z,10Z,13Z)), prokaryotic [chloroplastMembrane] => FA 16:3(7Z,10Z,13Z) chain [chloroplast] + FA 18:3(9Z,12Z,15Z) chain [chloroplast] + DGDG C34 backbone [chloroplast]

77. SLIME reaction (SLIMEr_1063)
   [GP0401] PG(18:1(9Z)/16:0), prokaryotic [chloroplastMembrane] => FA 16:0 chain [chloroplast] + FA 18:1(9Z) chain [chloroplast] + PG backbone [chloroplast]

78. SLIME reaction (SLIMEr_1064)
   [GP0401] PG(18:1(9Z)/16:1(3E)), prokaryotic [chloroplastMembrane] => FA 16:1(7Z) chain [chloroplast] + FA 18:1(9Z) chain [chloroplast] + PG backbone [chloroplast]

79. SLIME reaction (SLIMEr_1065)
   [GP0401] PG(18:2(9Z,12Z)/16:1(3E)), prokaryotic [chloroplastMembrane] => FA 16:1(7Z) chain [chloroplast] + FA 18:2(9Z,12Z) chain [chloroplast] + PG backbone [chloroplast]

80. SLIME reaction (SLIMEr_1066)
   [GP0401] PG(18:3(9Z,12Z,15Z)/16:1(3E)), prokaryotic [chloroplastMembrane] => FA 16:1(7Z) chain [chloroplast] + FA 18:3(9Z,12Z,15Z) chain [chloroplast] + PG backbone [chloroplast]

81. SLIME reaction (SLIMEr_1067)
   [GP0501] PGP(18:1(9Z)/16:0), prokaryotic [chloroplastMembrane] => FA 16:0 chain [chloroplast] + FA 18:1(9Z) chain [chloroplast] + PGP backbone [chloroplast]

82. SLIME reaction (SLIMEr_145)
   [GP1301] CDP-DG(18:1(9Z)/16:0), prokaryotic [chloroplastMembrane] => FA 16:0 chain [chloroplast] + FA 18:1(9Z) chain [chloroplast] + CDP-DG C34 backbone [chloroplast]

83. SLIME reaction (SLIMEr_1273)
   [GL0501] SQDG(16:0/18:2(9Z,12Z)), eukaryotic [chloroplastMembrane] => FA 16:0 chain [chloroplast] + FA 18:2(9Z,12Z) chain [chloroplast] + SQDG backbone [chloroplast]

84. SLIME reaction (SLIMEr_1274)
   [GL0501] SQDG(16:0/18:3(9Z,12Z,15Z)), eukaryotic [chloroplastMembrane] => FA 16:0 chain [chloroplast] + FA 18:3(9Z,12Z,15Z) chain [chloroplast] + SQDG backbone [chloroplast]

85. SLIME reaction (SLIMEr_1275)
   [GL0501] SQDG(18:1(9Z)/16:0), prokaryotic [chloroplastMembrane] => FA 16:0 chain [chloroplast] + FA 18:1(9Z) chain [chloroplast] + SQDG backbone [chloroplast]

86. SLIME reaction (SLIMEr_1276)
   [GL0501] SQDG(18:2(9Z,12Z)/16:0), prokaryotic [chloroplastMembrane] => FA 16:0 chain [chloroplast] + FA 18:2(9Z,12Z) chain [chloroplast] + SQDG backbone [chloroplast]

87. SLIME reaction (SLIMEr_1277)
   [GL0501] SQDG(18:3(9Z,12Z,15Z)/16:0), prokaryotic [chloroplastMembrane] => FA 16:0 chain [chloroplast] + FA 18:3(9Z,12Z,15Z) chain [chloroplast] + SQDG backbone [chloroplast]

88. SLIME reaction (SLIMEr_799)
   [GL0401] MGMG(0:0/16:2(7Z,10Z)) => FA 16:2(7Z,10Z) chain + MGMG backbone  (chloroplast)

89. SLIME reaction (SLIMEr_800)
   [GL0401] MGMG(0:0/16:3(7Z,10Z,13Z)) => FA 16:3(7Z,10Z,13Z) chain + MGMG backbone  (chloroplast)

90. SLIME reaction (SLIMEr_801)
   [GL0401] MGMG(0:0/18:2(9Z,12Z)) => FA 18:2(9Z,12Z) chain + MGMG backbone  (chloroplast)

91. SLIME reaction (SLIMEr_802)
   [GL0401] MGMG(0:0/18:3(9Z,12Z,15Z)) => FA 18:3(9Z,12Z,15Z) chain + MGMG backbone  (chloroplast)

92. SLIME reaction (SLIMEr_332)
   [GL0201] DG(16:1(7Z)_16:0) [chloroplastMembrane] => FA 16:0 chain [chloroplast] + FA 16:1(7Z) chain [chloroplast] + DG backbone [chloroplast]

93. SLIME reaction (SLIMEr_333)
   [GL0201] DG(16:1(7Z)/16:1(7Z)) [chloroplastMembrane] => 2 FA 16:1(7Z) chain [chloroplast] + DG backbone [chloroplast]

94. SLIME reaction (SLIMEr_334)
   [GL0201] DG(16:1(7Z)_16:2(7Z,10Z)) [chloroplastMembrane] => FA 16:1(7Z) chain [chloroplast] + FA 16:2(7Z,10Z) chain [chloroplast] + DG backbone [chloroplast]

95. SLIME reaction (SLIMEr_335)
   [GL0201] DG(16:2(7Z,10Z)/16:2(7Z,10Z)) [chloroplastMembrane] => 2 FA 16:2(7Z,10Z) chain [chloroplast] + DG backbone [chloroplast]

96. SLIME reaction (SLIMEr_336)
   [GL0201] DG(16:2(7Z,10Z)/16:3(7Z,10Z,13Z)) [chloroplastMembrane] => FA 16:2(7Z,10Z) chain [chloroplast] + FA 16:3(7Z,10Z,13Z) chain [chloroplast] + DG backbone [chloroplast]

97. SLIME reaction (SLIMEr_350)
   [GL0201] DG(18:2(9Z,12Z)_18:3(9Z,12Z,15Z)) [chloroplastMembrane] => FA 18:2(9Z,12Z) chain [chloroplast] + FA 18:3(9Z,12Z,15Z) chain [chloroplast] + DG backbone [chloroplast]

98. SLIME reaction (SLIMEr_352)
   [GL0201] DG(18:3(9Z,12Z,15Z)/18:3(9Z,12Z,15Z)) [chloroplastMembrane] => 2 FA 18:3(9Z,12Z,15Z) chain [chloroplast] + DG backbone [chloroplast]

99. SLIME reaction (SLIMEr_401)
   [GL0201] DG(16:0/18:3(9Z,12Z,15Z)), eukaryotic [chloroplastMembrane] => FA 16:0 chain [chloroplast] + FA 18:3(9Z,12Z,15Z) chain [chloroplast] + DG backbone [chloroplast]

100. SLIME reaction (SLIMEr_404)
   [GL0201] DG(18:1(9Z)/16:1(7Z)), prokaryotic [chloroplastMembrane] => FA 16:1(7Z) chain [chloroplast] + FA 18:1(9Z) chain [chloroplast] + DG backbone [chloroplast]

101. SLIME reaction (SLIMEr_405)
   [GL0201] DG(18:1(9Z)/16:2(7Z,10Z)), prokaryotic [chloroplastMembrane] => FA 16:2(7Z,10Z) chain [chloroplast] + FA 18:1(9Z) chain [chloroplast] + DG backbone [chloroplast]

102. SLIME reaction (SLIMEr_406)
   [GL0201] DG(18:2(9Z,12Z)/16:1(7Z)), prokaryotic [chloroplastMembrane] => FA 16:1(7Z) chain [chloroplast] + FA 18:2(9Z,12Z) chain [chloroplast] + DG backbone [chloroplast]

103. SLIME reaction (SLIMEr_407)
   [GL0201] DG(18:2(9Z,12Z)/16:2(7Z,10Z)), prokaryotic [chloroplastMembrane] => FA 16:2(7Z,10Z) chain [chloroplast] + FA 18:2(9Z,12Z) chain [chloroplast] + DG backbone [chloroplast]

104. SLIME reaction (SLIMEr_408)
   [GL0201] DG(18:2(9Z,12Z)/16:3(7Z,10Z,13Z)), prokaryotic [chloroplastMembrane] => FA 16:3(7Z,10Z,13Z) chain [chloroplast] + FA 18:2(9Z,12Z) chain [chloroplast] + DG backbone [chloroplast]

105. SLIME reaction (SLIMEr_409)
   [GL0201] DG(18:3(9Z,12Z,15Z)/16:2(7Z,10Z)), prokaryotic [chloroplastMembrane] => FA 16:2(7Z,10Z) chain [chloroplast] + FA 18:3(9Z,12Z,15Z) chain [chloroplast] + DG backbone [chloroplast]

106. SLIME reaction (SLIMEr_410)
   [GL0201] DG(18:3(9Z,12Z,15Z)/16:3(7Z,10Z,13Z)), prokaryotic [chloroplastMembrane] => FA 16:3(7Z,10Z,13Z) chain [chloroplast] + FA 18:3(9Z,12Z,15Z) chain [chloroplast] + DG backbone [chloroplast]

107. SLIME reaction (SLIMEr_1281)
   [GL0301] TG(16:0/16:0/16:0) [plastoglobuli] => 3 FA 16:0 chain [chloroplast] + TG backbone [chloroplast]

108. SLIME reaction (SLIMEr_1591)
   TG backbone + TG backbone + TG backbone + TG backbone => TG backbone  (chloroplast)

109. SLIME reaction (SLIMEr_1282)
   [GL0301] TG(16:0_16:0_16:1(7Z)) [plastoglobuli] => 2 FA 16:0 chain [chloroplast] + FA 16:1(7Z) chain [chloroplast] + TG backbone [chloroplast]

110. SLIME reaction (SLIMEr_1283)
   [GL0301] TG(16:0_16:1(7Z)_16:1(7Z)) [plastoglobuli] => FA 16:0 chain [chloroplast] + 2 FA 16:1(7Z) chain [chloroplast] + TG backbone [chloroplast]

111. SLIME reaction (SLIMEr_1284)
   [GL0301] TG(16:0/16:0/16:2(7Z,10Z)) [plastoglobuli] => 2 FA 16:0 chain [chloroplast] + FA 16:2(7Z,10Z) chain [chloroplast] + TG backbone [chloroplast]

112. SLIME reaction (SLIMEr_1285)
   [GL0301] TG(16:0_16:1(7Z)_16:2(7Z,10Z)) [plastoglobuli] => FA 16:0 chain [chloroplast] + FA 16:1(7Z) chain [chloroplast] + FA 16:2(7Z,10Z) chain [chloroplast] + TG backbone [chloroplast]